One subsystem of KBase model GCF_001458475.1, a genome-scale metabolic model of Kingella kingae: 27 reactions and 17 genes.
The model file names no subsystems; reactions are grouped by the subsystem or pathway that their identifiers have in BiGG, VMH, KEGG or MetaCyc, so a group may be only a fragment of its pathway.

1. D-galactose transport via ABC system
   H2O [cytosol] + ATP [cytosol] + Galactose [extracellular space] => ADP [cytosol] + Phosphate [cytosol] + H+ [cytosol] + Galactose [cytosol]
   Genes: KKKWG1_RS10655

2. D-galactose transport in via proton symport
   H+ [extracellular space] + Galactose [extracellular space] <=> H+ [cytosol] + Galactose [cytosol]
   Genes: KKKWG1_RS10170

3. D-glucosamine transport via PEP:Pyr PTS
   Phosphoenolpyruvate [cytosol] + GLUM [extracellular space] <=> Pyruvate [cytosol] + D-Glucosamine phosphate [cytosol]
   Genes: KKKWG1_RS10265

4. D-fructose transport via PEP:Pyr PTS
   Phosphoenolpyruvate [cytosol] + D-Fructose [extracellular space] <=> Pyruvate [cytosol] + D-fructose-1-phosphate [cytosol]
   Genes: KKKWG1_RS10265

5. mannitol transport via PEP:Pyr PTS
   Phosphoenolpyruvate [cytosol] + D-Mannitol [extracellular space] <=> Pyruvate [cytosol] + D-mannitol-1-phosphate [cytosol]
   Genes: KKKWG1_RS10265

6. maltose transport via PEP:Pyr PTS
   Phosphoenolpyruvate [cytosol] + Maltose [extracellular space] <=> Pyruvate [cytosol] + maltose-6-phosphate [cytosol]
   Genes: KKKWG1_RS10265

7. sucrose transport via PEP:Pyr PTS
   Phosphoenolpyruvate [cytosol] + Sucrose [extracellular space] <=> Pyruvate [cytosol] + 6-Phosphosucrose [cytosol]
   Genes: KKKWG1_RS10265

8. Galactitol transport via PEP:Pyr PTS
   Phosphoenolpyruvate [cytosol] + Dulcose [extracellular space] <=> Pyruvate [cytosol] + Galactitol 1-phosphate [cytosol]
   Genes: KKKWG1_RS10265

9. N-Acetyl-D-glucosamine transport via PEP:Pyr PTS
   Phosphoenolpyruvate [cytosol] + N-Acetyl-D-glucosamine [extracellular space] <=> Pyruvate [cytosol] + N-Acetyl-D-glucosamine 6-phosphate [cytosol]
   Genes: KKKWG1_RS10265

10. arbutin transport via PEP:Pyr PTS
   Phosphoenolpyruvate [cytosol] + Ursin [extracellular space] <=> Pyruvate [cytosol] + Arbutin-6P [cytosol]
   Genes: KKKWG1_RS10265

11. D-sorbitol transport via PEP:Pyr PTS
   Phosphoenolpyruvate [cytosol] + Sorbitol [extracellular space] <=> Pyruvate [cytosol] + Sorbitol 6-phosphate [cytosol]
   Genes: KKKWG1_RS10265

12. D-mannose transport via PEP:Pyr PTS
   Phosphoenolpyruvate [cytosol] + D-Mannose [extracellular space] <=> Pyruvate [cytosol] + D-mannose-6-phosphate [cytosol]
   Genes: KKKWG1_RS10265

13. D-glucose transport via PEP:Pyr PTS
   D-Glucose [extracellular space] + Phosphoenolpyruvate [cytosol] <=> Pyruvate [cytosol] + D-glucose-6-phosphate [cytosol]
   Genes: KKKWG1_RS10265

14. trehalose transport via PEP:Pyr PTS
   Phosphoenolpyruvate [cytosol] + TRHL [extracellular space] <=> Pyruvate [cytosol] + Trehalose 6-phosphate [cytosol]
   Genes: KKKWG1_RS10265

15. Na+/glutamate symport
   L-Glutamate [extracellular space] + Na+ [extracellular space] <=> L-Glutamate [cytosol] + Na+ [cytosol]
   Genes: KKKWG1_RS08245 and KKKWG1_RS04680

16. nonpolar-amino-acid-transporting ATPase, EC 3.6.3.22
   H2O [cytosol] + ATP [cytosol] + L-Methionine [extracellular space] => ADP [cytosol] + Phosphate [cytosol] + L-Methionine [cytosol] + H+ [cytosol]
   Genes: KKKWG1_RS11030 and KKKWG1_RS00035 and KKKWG1_RS00275

17. succinate transport via proton symport (2 H)
   Succinate [extracellular space] + 2 H+ [extracellular space] <=> Succinate [cytosol] + 2 H+ [cytosol]
   Genes: KKKWG1_RS05890

18. ATP phosphohydrolase (taurine-importing), EC 3.6.3.36, 3.A.1.17.-
   H2O [cytosol] + ATP [cytosol] + Taurine [extracellular space] => ADP [cytosol] + Phosphate [cytosol] + H+ [cytosol] + Taurine [cytosol]
   Genes: KKKWG1_RS06465

19. spermidine transport via ABC system, EC 3.6.3.31
   H2O [cytosol] + ATP [cytosol] + Spermidine [extracellular space] => ADP [cytosol] + Phosphate [cytosol] + H+ [cytosol] + Spermidine [cytosol]
   Genes: KKKWG1_RS02295 and KKKWG1_RS02290 and KKKWG1_RS02285

20. D-methionine transport via ABC system, EC 7.4.2.j
   H2O [cytosol] + ATP [cytosol] + D-Methionine [extracellular space] => ADP [cytosol] + Phosphate [cytosol] + H+ [cytosol] + D-Methionine [cytosol]
   Genes: KKKWG1_RS11030 and KKKWG1_RS00035 and KKKWG1_RS00275

21. putrescine transport via ABC system, EC 3.6.3.31
   H2O [cytosol] + ATP [cytosol] + Putrescine [extracellular space] => ADP [cytosol] + Phosphate [cytosol] + H+ [cytosol] + Putrescine [cytosol]
   Genes: KKKWG1_RS02295 and KKKWG1_RS02290 and KKKWG1_RS02285

22. Fumarate transport via proton symport (2 H)
   2 H+ [extracellular space] + Fumarate [extracellular space] <=> 2 H+ [cytosol] + Fumarate [cytosol]
   Genes: KKKWG1_RS05890

23. Malate transport via proton symport (2 H)
   2 H+ [extracellular space] + L-Malate [extracellular space] <=> 2 H+ [cytosol] + L-Malate [cytosol]
   Genes: KKKWG1_RS05890

24. Aspartate transport via proton symport (2 H)
   L-Aspartate [extracellular space] + 2 H+ [extracellular space] <=> L-Aspartate [cytosol] + 2 H+ [cytosol]
   Genes: KKKWG1_RS05890

25. ATP phosphohydrolase (polar-amino-acid-importing), EC 3.6.3.21, 7.4.2.1
   H2O [cytosol] + ATP [cytosol] + L-Glutamine [extracellular space] => ADP [cytosol] + Phosphate [cytosol] + L-Glutamine [cytosol] + H+ [cytosol]
   Genes: KKKWG1_RS09055 and KKKWG1_RS02675

26. thiamine transport via ABC system, EC 7.6.2.p
   H2O [cytosol] + ATP [cytosol] + Thiamin [extracellular space] => ADP [cytosol] + Phosphate [cytosol] + H+ [cytosol] + Thiamin [cytosol]
   Genes: KKKWG1_RS00840 and KKKWG1_RS00205

27. manganese transport in via proton symport, EC 2.A.55.-.-
   Mn2+ [extracellular space] + H+ [extracellular space] => Mn2+ [cytosol] + H+ [cytosol]

Genes: KKKWG1_RS10655, KKKWG1_RS10265, KKKWG1_RS08245, KKKWG1_RS04680, KKKWG1_RS11030, KKKWG1_RS00035, KKKWG1_RS00275, KKKWG1_RS05890, KKKWG1_RS06465, KKKWG1_RS02295, KKKWG1_RS02290, KKKWG1_RS02285, KKKWG1_RS10170, KKKWG1_RS09055, KKKWG1_RS02675, KKKWG1_RS00840, KKKWG1_RS00205

Subsystem: Transport, Inner Membrane